Fatty acid biosynthesis in Corynebacterium urealyticum DSM 7111
Subsystem of 1267754.3 (emmamglass/PATHGENN), a genome-scale metabolic model of Corynebacterium urealyticum DSM 7111. It holds 34 reactions and 16 genes.
The model file names no subsystems; reactions are grouped by the subsystem or pathway that their identifiers have in BiGG, VMH, KEGG or MetaCyc, so a group may be only a fragment of its pathway.
The model names genes by KEGG entries, such as sma:SAVERM_7259. These are probably homologs, not this organism's own genes.

reaction | equation | compartment | EC | gene rule | PMID
rxn31257_c: (3R)-3-Hydroxypalmitoyl-[acyl-carrier-protein]:NADP+ oxidoreductase | R-3-hydroxypalmitoyl-acyl-carrierprotein- + NADP + 2 H+ ⇌ 3-oxohexadecanoyl-acp + NADPH | cytosol | 1.1.1.100, 2.3.1.85, 2.3.1.86 | sma:SAVERM_7259 or cur:cu1136 or csan:E3227_01635 | -
rxn31276_c: 3-oxoacyl-[acyl-carrier-protein] synthase | Myristoyl-ACP + Malonyl-acyl-carrierprotein- ⇌ CO2 + 3-oxohexadecanoyl-acp + ACP | cytosol | 2.3.1.179, 2.3.1.180, 2.3.1.41 | csan:E3227_01635 | -
rxn37965_c: Acetoacetyl-[Acyl-Carrier Protein] Synthase | Acetyl-ACP + Malonyl-acyl-carrierprotein- ⇌ CO2 + Acetoacetyl-ACP + ACP | cytosol | 2.3.1.179, 2.3.1.180, 2.3.1.41 | csan:E3227_01635 | -
rxn31254_c: (3R)-3-Hydroxybutanoyl-[acyl-carrier protein]:NADP+ oxidoreductase | (R)-3-Hydroxybutanoyl-[acyl-carrier protein] + NADP ⇌ Acetoacetyl-ACP + NADPH | cytosol | 1.1.1.100, 2.3.1.85, 2.3.1.86 | sma:SAVERM_7259 or cur:cu1136 or csan:E3227_01635 | -
rxn30096_c: 3-Oxoacyl-[Acyl-Carrier-Protein] Synthase Homolog | hexadecanoyl-acp + H+ + Malonyl-acyl-carrierprotein- ⇌ 3-Oxostearoyl-[acp] + CO2 + ACP | cytosol | 2.3.1.-, 2.3.1.179, 2.3.1.41 | csan:E3227_01635 | -
rxn38490_c: Beta-Ketoacyl-Acp Synthetase | Dodecanoyl-ACP + Malonyl-acyl-carrierprotein- ⇌ CO2 + 3-oxotetradecanoyl-acp + ACP | cytosol | 2.3.1.179, 2.3.1.180, 2.3.1.41 | csan:E3227_01635 | -
rxn38492_c: 3-Oxo-Meristoyl-[Acyl-Carrier Protein] Reductase | HMA + NADP ⇌ 3-oxotetradecanoyl-acp + NADPH | cytosol | 1.1.1.100, 2.3.1.85, 2.3.1.86 | sma:SAVERM_7259 or cur:cu1136 or csan:E3227_01635 | -
rxn38487_c: 3-oxo-dodecanoyl-[acyl-carrier protein] synthase | Decanoyl-ACP + Malonyl-acyl-carrierprotein- ⇌ CO2 + 3-oxododecanoyl-acp + ACP | cytosol | 2.3.1.179, 2.3.1.180, 2.3.1.41 | csan:E3227_01635 | -
rxn38489_c: 3-Oxo-Dodecanoyl-[Acyl-Carrier Protein] Reductase | D-3-Hydroxydodecanoyl-[acp] + NADP ⇌ 3-oxododecanoyl-acp + NADPH | cytosol | 1.1.1.100, 2.3.1.85, 2.3.1.86 | sma:SAVERM_7259 or cur:cu1136 or csan:E3227_01635 | -
rxn30156_c: FabD | H+ + Malonyl-CoA + ACP ⇌ CoA + Malonyl-acyl-carrierprotein- | cytosol | 2.3.1.39, 2.3.1.85, 2.3.1.86 | csan:E3227_01635 | -
rxn38486_c: 3-oxo-decanoyl-[acyl-carrier protein] synthase | Octanoyl-ACP + Malonyl-acyl-carrierprotein- ⇌ CO2 + 3-oxodecanoyl-acp + ACP | cytosol | 2.3.1.179, 2.3.1.180, 2.3.1.41 | csan:E3227_01635 | -
rxn31255_c: (3R)-3-Hydroxydecanoyl-[acyl-carrier-protein]:NADP+ oxidoreductase | (R)-3-Hydroxydecanoyl-[acyl-carrier protein] + NADP ⇌ 3-oxodecanoyl-acp + NADPH + H+ | cytosol | 1.1.1.100, 2.3.1.85, 2.3.1.86 | sma:SAVERM_7259 or cur:cu1136 or csan:E3227_01635 | -
rxn31225_c: 3-oxoacyl-[acyl-carrier-protein] synthase III, beta-ketoacyl-ACP synthase III / 3-ketoacyl-acyl carrier protein synthase III (KAS III) | Acetyl-CoA + ACP ⇌ CoA + Acetyl-ACP | cytosol | 2.3.1.179, 2.3.1.180, 2.3.1.38 | csan:E3227_01635 | -
rxn38482_c: 3-oxo-hexanoyl-[acyl-carrier protein] synthase | Butyryl-ACP + Malonyl-acyl-carrierprotein- ⇌ CO2 + 3-Oxohexanoyl-[acp] + ACP | cytosol | 2.3.1.179, 2.3.1.180, 2.3.1.41 | csan:E3227_01635 | -
rxn38484_c: 3-Hydroxyhexanoyl-[Acyl-Carrier Protein] Reductase | D-3-Hydroxyhexanoyl-[acp] + NADP ⇌ 3-Oxohexanoyl-[acp] + NADPH | cytosol | 1.1.1.100, 2.3.1.85, 2.3.1.86 | sma:SAVERM_7259 or cur:cu1136 or csan:E3227_01635 | -
rxn38485_c: 3-oxo-octanoyl-[acyl-carrier protein] synthase | H+ + Hexanoyl-ACP + Malonyl-acyl-carrierprotein- ⇌ CO2 + 3-oxooctanoyl-acp + ACP | cytosol | 2.3.1.179, 2.3.1.180, 2.3.1.41 | csan:E3227_01635 | -
rxn31256_c: (3R)-3-Hydroxyoctanoyl-[acyl-carrier-protein]:NADP+ oxidoreductase | (R)-3-Hydroxyoctanoyl-[acyl-carrier protein] + NADP ⇌ 3-oxooctanoyl-acp + NADPH + H+ | cytosol | 1.1.1.100, 2.3.1.85, 2.3.1.86 | sma:SAVERM_7259 or cur:cu1136 or csan:E3227_01635 | -
rxn06033_c: Oleoyl-[acyl-carrier-protein] hydrolase | H2O + hexadecanoyl-acp ⇌ Palmitate + ACP | cytosol | 2.3.1.85, 3.1.2.14 | - | -
rxn37337_c: Acyl-Coenzyme A Ligase | Palmitate + ATP + CoA → PPi + AMP + H+ + Palmitoyl-CoA | cytosol | 6.2.1.3 | pcay:FRD00_02415 or saf:SULAZ_0882 or cur:cu1339 or dgi:Desgi_4017 or chy:CHY_0437 or ssg:Selsp_0274 or cua:CU7111_1823 or afg:AFULGI_00011250 or hmo:HM1_0197 or cur:cu0212 or lpil:LIP_0167 | -
rxn38011_c: ACCOACr | ATP + Acetyl-CoA + H2CO3 → Malonyl-CoA + ADP + Phosphate + H+ | cytosol | 6.4.1.2 | cur:cu1579 or cur:cu0446 | -
rxn25749_c: Trans Dodec-2-Enoyl-[Acp] Reductase | NAD + Dodecanoyl-ACP ⇌ (2E)-Dodecenoyl-[acp] + NADH + 2 H+ | cytosol | 1.3.1.9, 2.3.1.86 | csan:E3227_01635 | -
rxn31325_c: Fatty-Acid Synthase | D-3-Hydroxydodecanoyl-[acp] ⇌ H2O + (2E)-Dodecenoyl-[acp] | cytosol | 2.3.1.85, 2.3.1.86, 4.2.1.58 | csan:E3227_01635 | -
rxn31272_c: 2enoyl-acp reductase (c10:0) | Decanoyl-ACP + NAD ⇌ (2E)-Decenoyl-[acp] + NADH + 2 H+ | cytosol | 1.3.1.9, 2.3.1.86 | csan:E3227_01635 | -
rxn31324_c: Fatty-Acid Synthase | (R)-3-Hydroxydecanoyl-[acyl-carrier protein] ⇌ H2O + H+ + (2E)-Decenoyl-[acp] | cytosol | 2.3.1.85, 2.3.1.86, 4.2.1.58 | csan:E3227_01635 | -
rxn31323_c: Fatty-Acid Synthase | (R)-3-Hydroxyoctanoyl-[acyl-carrier protein] ⇌ (2E)-Octenoyl-[acp] + H2O | cytosol | 2.3.1.85, 2.3.1.86, 4.2.1.58 | csan:E3227_01635 | -
rxn25746_c: Trans Oct-2-Enoyl-[Acp] Reductase | NAD + Octanoyl-ACP ⇌ NADH + H+ + (2E)-Octenoyl-[acp] | cytosol | 1.3.1.9, 2.3.1.86 | csan:E3227_01635 | -
rxn31326_c: Fatty-Acid Synthase | HMA ⇌ (2E)-Tetradecenoyl-[acp] + H2O | cytosol | 2.3.1.85, 2.3.1.86, 4.2.1.59 | csan:E3227_01635 | -
rxn31275_c: C-acyltransferase(decarboxylating, oxoacyl- and enoyl-reducing) | NAD + Myristoyl-ACP ⇌ NADH + 2 H+ + (2E)-Tetradecenoyl-[acp] | cytosol | 1.3.1.9, 2.3.1.86 | csan:E3227_01635 | -
rxn31277_c: 2enoyl-acp reductase (c16:0) | NAD + hexadecanoyl-acp ⇌ (2E)-Hexadecenoyl-[acp] + NADH + H+ | cytosol | 1.3.1.9, 2.3.1.86 | csan:E3227_01635 | -
rxn31327_c: Fatty-Acid Synthase | 2 H+ + R-3-hydroxypalmitoyl-acyl-carrierprotein- ⇌ H2O + (2E)-Hexadecenoyl-[acp] | cytosol | 2.3.1.85, 2.3.1.86, 4.2.1.61 | csan:E3227_01635 | -
rxn25745_c: Trans Hex-2-Enoyl-[Acp]-Reductase | Hexanoyl-ACP + NAD ⇌ (2E)-Hexenoyl-[acp] + NADH + H+ | cytosol | 1.3.1.9, 2.3.1.86 | csan:E3227_01635 | -
rxn31322_c: Fatty-Acid Synthase | D-3-Hydroxyhexanoyl-[acp] ⇌ H2O + (2E)-Hexenoyl-[acp] | cytosol | 2.3.1.85, 2.3.1.86, 4.2.1.58 | csan:E3227_01635 | -
rxn31253_c: 2enoyl-acp reductase (c4:0) | Butyryl-ACP + NAD ⇌ But-2-enoyl-[acyl-carrier protein] + NADH + 2 H+ | cytosol | 1.3.1.9, 2.3.1.86 | csan:E3227_01635 | -
rxn31321_c: Crotonoyl-[Acyl-Carrier-Protein] Hydratase | (R)-3-Hydroxybutanoyl-[acyl-carrier protein] ⇌ H2O + But-2-enoyl-[acyl-carrier protein] | cytosol | 4.2.1.58 | csan:E3227_01635 | -